Purine synthesis in Eggerthia catenaformis OT 569 = DSM 20559
Subsystem of AGORA 1.03 Eggerthia catenaformis OT 569 = DSM 20559, a genome-scale metabolic model of Eggerthia catenaformis OT 569 = DSM 20559. It holds 11 reactions and 10 genes.

reaction | equation | compartment | EC | gene rule | PMID
adenylsuccinate lyase | N6-(1,2-Dicarboxyethyl)-AMP ⇌ AMP + Fumarate | cytosol | 4.3.2.2 | 999415.3.peg.1424 | -
adenylosuccinate lyase | (S)-2-[5-Amino-1-(5-phospho-D-ribosyl)imidazole-4-carboxamido]succinate ⇌ 5-Amino-1-(5-Phospho-D-ribosyl)imidazole-4-carboxamide + Fumarate | cytosol | 4.3.2.2 | 999415.3.peg.1424 | -
Phosphoribosylaminoimidazolecarboxamide Formyltransferase | 10-Formyltetrahydrofolate + 5-Amino-1-(5-Phospho-D-ribosyl)imidazole-4-carboxamide ⇌ 5-Formamido-1-(5-phospho-D-ribosyl)imidazole-4-carboxamide + 5,6,7,8-Tetrahydrofolate | cytosol | 2.1.2.3 | 999415.3.peg.1358 or 999415.3.peg.1427 | -
IMP Cyclohydrolase | H2O + IMP ⇌ 5-Formamido-1-(5-phospho-D-ribosyl)imidazole-4-carboxamide | cytosol | 2.1.2.3, 3.5.4.10 | 999415.3.peg.1358 or 999415.3.peg.1427 | -
Glutamine Phosphoribosyldiphosphate Amidotransferase | L-glutamine + H2O + 5-Phospho-alpha-D-ribose 1-diphosphate → L-glutamate(1-) + Diphosphate + 5-Phospho-beta-D-ribosylamine | cytosol | 2.4.2.14 | 999415.3.peg.494 | -
phosphoribosylglycinamide synthetase | ATP + Glycine + 5-Phospho-beta-D-ribosylamine → ADP + N1-(5-Phospho-D-ribosyl)glycinamide + H+ + phosphate | cytosol | - | 999415.3.peg.1426 | -
phosphoribosylglycinamide formyltransferase, irreversible | 10-Formyltetrahydrofolate + N1-(5-Phospho-D-ribosyl)glycinamide → N2-Formyl-N1-(5-phospho-D-ribosyl)glycinamide + H+ + 5,6,7,8-Tetrahydrofolate | cytosol | - | 999415.3.peg.1428 | -
Phosphoribosylformylglycinamidine Synthase | ATP + N2-Formyl-N1-(5-phospho-D-ribosyl)glycinamide + L-glutamine + H2O → ADP + 2-(Formamido)-N1-(5-phospho-D-ribosyl)acetamidine + L-glutamate(1-) + H+ + phosphate | cytosol | 6.3.5.3 | 999415.3.peg.1425 | -
phosphoribosylaminoimidazole synthase | ATP + 2-(Formamido)-N1-(5-phospho-D-ribosyl)acetamidine → ADP + 5-amino-1-(5-phospho-D-ribosyl)imidazole + 2 H+ + phosphate | cytosol | 6.3.3.1 | 999415.3.peg.1429 | -
Phosphoribosylaminoimidazole carboxylase | 5-amino-1-(5-phospho-D-ribosyl)imidazole + ATP + Bicarbonate → 5-amino-1-(5-phospho-D-ribosyl)imidazole-4-carboxylate + ADP + H+ + phosphate | cytosol | - | 999415.3.peg.1431 | -
phosphoribosylaminoimidazolesuccinocarboxamide synthase | 5-amino-1-(5-phospho-D-ribosyl)imidazole-4-carboxylate + L-aspartate(1-) + ATP → (S)-2-[5-Amino-1-(5-phospho-D-ribosyl)imidazole-4-carboxamido]succinate + ADP + H+ + phosphate | cytosol | 6.3.2.6 | 999415.3.peg.1430 | -

Genes: 999415.3.peg.1424, 999415.3.peg.1358, 999415.3.peg.1427, 999415.3.peg.1431, 999415.3.peg.1428, 999415.3.peg.494, 999415.3.peg.1426, 999415.3.peg.1429, 999415.3.peg.1430, 999415.3.peg.1425